Sulfur metabolism in Streptococcus agalactiae STIR CD 01
Subsystem of AGORA2 Streptococcus agalactiae STIR CD 01, a genome-scale metabolic model of Streptococcus agalactiae STIR CD 01, version 2.01. It holds 5 reactions and 10 genes.

reaction | equation | compartment | EC | gene rule | PMID
ACOASL: S-Alkyl-L-cysteine S-oxide alkyl-sulfenate-lyase | S-Alkyl-L-cysteine S-oxide <-> 2-aminoacrylic acid + Alkyl sulfenate | cytosol | - | SAG0120_RS0100540 or WP_000568316.1 | -
H2O2OR: thiol-containing-reductant:hydroperoxide oxidoreductase | 2 Aryl thiol + Hydroperoxide <-> Water + alcohol + Oxidized thiol-containing reductant (R-S-S-R) | cytosol | - | ahpC [WP_000060538.1] | -
MESAAOR: 2-mercaptoethanesulfonate,acetoacetate:NADP+ oxidoreductase | Acetoacetate + Coenzyme M + Nicotinamide adenine dinucleotide phosphate <-> Carbon dioxide + Nicotinamide adenine dinucleotide phosphate - reduced + 2-(2-Oxopropylthio)ethanesulfonate | cytosol | - | WP_000272353.1 | -
TRDRr: Thioredoxin reductase (EC 1.8.1.9) | proton + Nicotinamide adenine dinucleotide phosphate - reduced + Oxidized thioredoxin <-> Nicotinamide adenine dinucleotide phosphate + Reduced thioredoxin | cytosol | 1.8.1.9 | SAG0120_RS0106955 or SAG0120_RS0109350 | -
TSULST: Thiosulfate thiol sulfurtransferase | 2 Reduced glutathione + thiosulfate(2-) <-> Oxidized glutathione + Hydrogen sulfide + Sulfite | cytosol | - | SAG0120_RS0108400 or WP_000173347.1 or WP_000639608.1 or QOR44_RS05490 [WP_000863504.1] | -